One subsystem of AGORA2 Pseudomonas putida KT2440, a genome-scale metabolic model of Pseudomonas putida KT2440, version 2.01: 12 reactions and 10 genes.
Reactions are grouped by the subsystem they have in other AGORA2 strains.

1. pyridoxine 5-phosphate synthase, EC 2.6.99.2
   3-Amino-2-oxopropyl phosphate + 1-deoxy-D-xylulose 5-phosphate => 2 H2O + H+ + Pyridoxine 5-phosphate + phosphate  (cytoplasm)
   Genes: 160488.4.1524.peg

2. Pyridoxine 5-Phosphate Oxidase, EC 1.4.3.5
   O2 + Pyridoxine 5-phosphate => Hydrogen peroxide + Pyridoxal 5-phosphate  (cytoplasm)
   Genes: 160488.4.1198.peg

3. pyridoxine 5-phosphate oxidase (anaerboic, EC 1.4.3.5
   NAD+ + Pyridoxine 5-phosphate => H+ + NADH + Pyridoxal 5-phosphate  (cytoplasm)

4. Erythronate 4-phosphate (4per) dehydrogenase, EC 1.1.1.290
   4-Phospho-D-erythronate + NAD+ <=> H+ + NADH + 2-Oxo-3-hydroxy-4-phosphobutanoate  (cytoplasm)
   Genes: 160488.4.2233_3.peg

5. O-Phospho-4-hydroxy-L-threonine:2-oxoglutarate aminotransferase, EC 2.6.1.52
   L-glutamate + 2-Oxo-3-hydroxy-4-phosphobutanoate <=> 2-Oxoglutarate + O-Phospho-4-hydroxy-L-threonine  (cytoplasm)
   Genes: 160488.4.1864.peg

6. 4-Hydroxy-L-threonine synthase, EC 4.2.3.1
   H2O + O-Phospho-4-hydroxy-L-threonine => 4-Hydroxy-L-threonine + phosphate  (cytoplasm)
   Genes: PP_1471 or PP_0662

7. NAD-dependent threonine 4-phosphate dehydrogenase, EC 1.1.1.262
   NAD+ + O-Phospho-4-hydroxy-L-threonine <=> 2-Amino-3-oxo-4-phosphonooxybutyrate + H+ + NADH  (cytoplasm)
   Genes: 160488.4.432_6.peg

8. Pyridoxine biosynthesis glutamine amidotransferase, EC 2.4.2.-
   Glyceraldehyde 3-phosphate + L-glutamine + D-ribulose 5-phosphate(2-) => L-glutamate + 3 H2O + H+ + phosphate + Pyridoxal 5-phosphate  (cytoplasm)

9. Pyridoxamine Kinase, EC 2.7.1.35
   ATP + Pyridoxamine => ADP + H+ + Pyridoxamine 5-phosphate  (cytoplasm)
   Genes: PP_5357

10. Pyridoxamine 5-Phosphate Oxidase, EC 1.4.3.5
   H2O + O2 + Pyridoxamine 5-phosphate => Hydrogen peroxide + Ammonium + Pyridoxal 5-phosphate  (cytoplasm)
   Genes: PP_1129

11. Pyridoxal Kinase, EC 2.7.1.35
   ATP + Pyridoxal => ADP + H+ + Pyridoxal 5-phosphate  (cytoplasm)
   Genes: 160488.4.5711_11.peg

12. Pyridoxine Kinase, EC 2.7.1.35
   ATP + Pyridoxine => ADP + H+ + Pyridoxine 5-phosphate  (cytoplasm)
   Genes: PP_5357

Subsystem: Vitamin B6 metabolism